One subsystem of Path2Models BMID000000141937, a genome-scale metabolic model of Campylobacter curvus (strain 525.92): 1 reaction and 2 genes.
The model assigns no subsystems; reactions are grouped by the KEGG pathway of their KEGG reaction, so a group may be only a fragment of its pathway. Arrows are two-way because the pipeline did not curate directions.

1. Acetyl-CoA:carbon-dioxide ligase (ADP-forming), EC 6.4.1.2
   H(+) + malonyl-CoA(5-) + ADP + phosphate <-> acetyl-CoA(4-) + ATP + bicarbonate  (intracellular)
   Genes: CCV52592_1756 or CCV52592_1910

Subsystem: Tetracycline biosynthesis